Histidine metabolism in Bifidobacterium longum subsp. infantis ATCC 15697 = JCM 1222 = DSM 20088
Subsystem of BI_AH_community (m-3-lab/giFBA), a genome-scale metabolic model of Bifidobacterium longum subsp. infantis ATCC 15697 = JCM 1222 = DSM 20088. It holds 21 reactions and 20 genes.
The model file names no subsystems; reactions are grouped by the subsystem or pathway that their identifiers have in BiGG, VMH, KEGG or MetaCyc, so a group may be only a fragment of its pathway.

1. ATP phosphoribosyltransferase (ATPPRT__BI), EC 2.4.2.17
   ATP + 5-Phospho-alpha-D-ribose 1-diphosphate => 1-(5-Phosphoribosyl)-ATP + Diphosphate  (c__BI)
   Genes: 391904.8.1419_1.peg
   MetaNetX MNXR68424

2. phosphoribosyl-ATP pyrophosphatase (PRATPP__BI), EC 3.6.1.31
   H2O + 1-(5-Phosphoribosyl)-ATP => H+ + Diphosphate + 1-(5-Phosphoribosyl)-AMP  (c__BI)
   Genes: 391904.8.1420_4.peg
   MetaNetX MNXR4426

3. phosphoribosyl-AMP cyclohydrolase (PRAMPC__BI), EC 3.5.4.19
   1-(5-Phosphoribosyl)-AMP + H2O => 1-(5-Phosphoribosyl)-5-[(5-phosphoribosylamino)methylideneamino]imidazole-4-carboxamide  (c__BI)
   Genes: 391904.8.1085_5.peg
   MetaNetX MNXR4424

4. 1-(5-phosphoribosyl)-5-[(5-phosphoribosylamino)methylideneamino)imidazole-4-carboxamide isomerase (PRMICI__BI), EC 5.3.1.16
   1-(5-Phosphoribosyl)-5-[(5-phosphoribosylamino)methylideneamino]imidazole-4-carboxamide <=> 5-[(5-phospho-1-deoxyribulos-1-ylamino)methylideneamino]-1-(5-phosphoribosyl)imidazole-4-carboxamide  (c__BI)
   Genes: 391904.8.851_6.peg
   MetaNetX MNXR4439

5. Imidazole-glycerol-3-phosphate synthase (IG3PS__BI), EC 2.4.2.-
   5-[(5-phospho-1-deoxyribulos-1-ylamino)methylideneamino]-1-(5-phosphoribosyl)imidazole-4-carboxamide + L-glutamine => D-erythro-1-(Imidazol-4-yl)glycerol 3-phosphate + 5-Amino-1-(5-Phospho-D-ribosyl)imidazole-4-carboxamide + L-glutamate + H+  (c__BI)
   Genes: 391904.8.850_7.peg
   MetaNetX MNXR31741

6. imidazoleglycerol-phosphate dehydratase (IGPDH__BI), EC 4.2.1.19
   D-erythro-1-(Imidazol-4-yl)glycerol 3-phosphate => H2O + 3-(Imidazol-4-yl)-2-oxopropyl phosphate  (c__BI)
   Genes: 391904.8.848_8.peg
   MetaNetX MNXR3090

7. Histidinol-phosphate aminotransferase (EC 2.6.1.9) (HSTPTr__BI)
   L-Histidinol phosphate + 2-Oxoglutarate <=> 3-(Imidazol-4-yl)-2-oxopropyl phosphate + L-glutamate  (c__BI)
   Genes: 391904.8.847_9.peg
   MetaNetX MNXR31722

8. Nforglu[c] amidohydrolase (NFORGLUAH__BI), EC 3.5.1.68
   N-Formyl-L-glutamate + H2O <=> Formate + L-glutamate  (c__BI)
   Genes: 391904.5.peg.1201
   MetaNetX MNXR31971

9. L-histidinol:NAD+ oxidoreductase (HISTDOX__BI)
   L-Histidinol + NAD+ <=> L-Histidinal + H+ + NADH  (c__BI)
   Genes: 391904.5.peg.823
   MetaNetX MNXR58251

10. L-histidinal:NAD+ oxidoreductase (HISTLOX__BI)
   H2O + L-Histidinal + NAD+ => 2 H+ + L-histidine + NADH  (c__BI)
   Genes: 391904.5.peg.823
   MetaNetX MNXR59227

11. Imidazole Acetaldeyde Dehydrogenase (IMACTD__BI), EC 1.2.1.3
   imidazole-4-acetaldehyde + H2O + NAD+ => imidazol-4-ylacetate + 2 H+ + NADH  (c__BI)
   Genes: 391904.5.peg.1971
   Rhea 31062; KEGG R04065; MetaNetX MNXR95745

12. ATP phosphoribosyltransferase (ATPPRT__AH), EC 2.4.2.17
   ATP + 5-Phospho-alpha-D-ribose 1-diphosphate => 1-(5-Phosphoribosyl)-ATP + Diphosphate  (c__AH)
   Genes: 411469.3.658_2.peg or 411469.3.659_1.peg
   MetaNetX MNXR68424

13. phosphoribosyl-ATP pyrophosphatase (PRATPP__AH), EC 3.6.1.31
   H2O + 1-(5-Phosphoribosyl)-ATP => H+ + Diphosphate + 1-(5-Phosphoribosyl)-AMP  (c__AH)
   Genes: 411469.3.662_5_4.peg
   MetaNetX MNXR4426

14. phosphoribosyl-AMP cyclohydrolase (PRAMPC__AH), EC 3.5.4.19
   1-(5-Phosphoribosyl)-AMP + H2O => 1-(5-Phosphoribosyl)-5-[(5-phosphoribosylamino)methylideneamino]imidazole-4-carboxamide  (c__AH)
   Genes: 411469.3.662_5_4.peg
   MetaNetX MNXR4424

15. 1-(5-phosphoribosyl)-5-[(5-phosphoribosylamino)methylideneamino)imidazole-4-carboxamide isomerase (PRMICI__AH), EC 5.3.1.16
   1-(5-Phosphoribosyl)-5-[(5-phosphoribosylamino)methylideneamino]imidazole-4-carboxamide <=> 5-[(5-phospho-1-deoxyribulos-1-ylamino)methylideneamino]-1-(5-phosphoribosyl)imidazole-4-carboxamide  (c__AH)
   Genes: 411469.3.319_6.peg
   MetaNetX MNXR4439

16. Imidazole-glycerol-3-phosphate synthase (IG3PS__AH), EC 2.4.2.-
   5-[(5-phospho-1-deoxyribulos-1-ylamino)methylideneamino]-1-(5-phosphoribosyl)imidazole-4-carboxamide + L-glutamine => D-erythro-1-(Imidazol-4-yl)glycerol 3-phosphate + 5-Amino-1-(5-Phospho-D-ribosyl)imidazole-4-carboxamide + L-glutamate + H+  (c__AH)
   Genes: 411469.3.1126_7.peg
   MetaNetX MNXR31741

17. imidazoleglycerol-phosphate dehydratase (IGPDH__AH), EC 4.2.1.19
   D-erythro-1-(Imidazol-4-yl)glycerol 3-phosphate => H2O + 3-(Imidazol-4-yl)-2-oxopropyl phosphate  (c__AH)
   Genes: 411469.3.661_8.peg
   MetaNetX MNXR3090

18. Histidinol-phosphate aminotransferase (EC 2.6.1.9) (HSTPTr__AH)
   2-Oxoglutarate + L-Histidinol phosphate <=> 3-(Imidazol-4-yl)-2-oxopropyl phosphate + L-glutamate  (c__AH)
   Genes: 411469.3.1806_9.peg
   MetaNetX MNXR31722

19. histidinol-phosphatase (HISTP__AH), EC 3.1.3.15
   L-Histidinol phosphate + H2O => L-Histidinol + phosphate  (c__AH)
   Genes: 411469.3.1068_11.peg or 411469.3.2518_11.peg
   MetaNetX MNXR2969

20. L-histidinol:NAD+ oxidoreductase (HISTDOX__AH)
   L-Histidinol + NAD+ <=> L-Histidinal + H+ + NADH  (c__AH)
   Genes: 411469.3.peg.660
   MetaNetX MNXR58251

21. L-histidinal:NAD+ oxidoreductase (HISTLOX__AH)
   H2O + L-Histidinal + NAD+ => 2 H+ + L-histidine + NADH  (c__AH)
   Genes: 411469.3.peg.660
   MetaNetX MNXR59227